One subsystem of EMBL GEMs Christensenella minuta DSM 22607, a genome-scale metabolic model of Christensenella minuta DSM 22607: 11 reactions and 10 genes.
The model file names no subsystems; reactions are grouped by the subsystem or pathway that their identifiers have in BiGG, VMH, KEGG or MetaCyc, so a group may be only a fragment of its pathway.

1. Alanyl aminopeptidase (cys-gly), EC 3.4.13.18
   Cys-Gly + H2O → L-Cysteine + Glycine  (cytosol)
   Genes: nifS [WP_066521580_1]

2. Cysteine synthase  Thiosulfate, EC 2.5.1.47, 2.5.1.49, 4.2.99.8
   O-Acetyl-L-serine + Reduced thioredoxin + Thiosulfate ⇌ Acetate + L-Cysteine + H+ + Sulfite + Oxidized thioredoxin  (cytosol)
   Genes: cysK [WP_066518079_1]

3. Cysteine transaminase, EC 2.6.1.3
   2-Oxoglutarate + L-Cysteine ⇌ L-Glutamate + Mercaptopyruvate  (cytosol)
   Genes: B1H56_RS09430 [WP_066523224_1]

4. Sulfate adenyltransferase, EC 2.7.7.4
   ATP + GTP + H2O + Sulfate → Adenosine 5'-phosphosulfate + GDP + Phosphate + Diphosphate  (cytosol)
   Genes: WP_066651270.1

5. Adenylyl-sulfate kinase, EC 2.7.1.25
   Adenosine 5'-phosphosulfate + ATP → ADP + H+ + 3'-Phosphoadenylyl sulfate  (cytosol)
   Genes: B1H56_RS09855 [WP_066522613_1]

6. Phosphoadenylyl-sulfate reductase (thioredoxin), EC 1.8.4.8
   3'-Phosphoadenylyl sulfate + Reduced thioredoxin → 2 H+ + Adenosine 3',5'-bisphosphate + Sulfite + Oxidized thioredoxin  (cytosol)
   Genes: trxA [WP_066520167_1] or B1H56_RS12050 [WP_066520864_1]

7. 3',5'-bisphosphate nucleotidase, EC 3.1.3.7
   H2O + Adenosine 3',5'-bisphosphate → AMP + Phosphate  (cytosol)

8. Serine O-acetyltransferase, EC 2.3.1.30
   Acetyl-CoA + L-Serine ⇌ O-Acetyl-L-serine + Coenzyme A  (cytosol)
   Genes: epsC [WP_066519222_1]

9. Cysteine synthase, EC 2.5.1.65
   O-Acetyl-L-serine + Hydrogen sulfide → Acetate + L-Cysteine + H+  (cytosol)
   Genes: cysK [WP_066518079_1] or cysK [WP_066521535_1] or cysK [WP_066521584_1] or B1H56_RS02325 [WP_066521588_1]

10. Cysteine synthase, EC 2.5.1.47, 2.5.1.65
   O-Acetyl-L-serine + Hydrogen sulfide → Acetate + L-Cysteine  (cytosol)
   Genes: cysK [WP_066518079_1]

11. O-acetyl-L-serine sulfhydrylase, EC 2.5.1.47
   O-Acetyl-L-serine + Thiosulfate → Acetate + S-Sulfo-L-cysteine  (cytosol)
   Genes: cysK [WP_066518079_1] or rho [WP_082771206_1]

Genes: B1H56_RS09855, cysK, nifS, B1H56_RS02325, B1H56_RS09430, trxA, B1H56_RS12050, WP_066651270.1, epsC, rho

Subsystem: Cysteine Metabolism